Glycerolipid Metabolism in Saccharomyces cerevisiae S288C
Subsystem of Model Exported from COBRA Toolbox (rangel10/tesis-repo), a genome-scale metabolic model of Saccharomyces cerevisiae S288C. It holds 12 reactions and 18 genes.

1. Alcohol dehydrogenase  glycerol  NADP (ALCD19y), EC 1.1.1.2, 1.1.1.21, 1.1.1.372
   D-Glyceraldehyde + H+ + NADPH → Glycerol + NADP+  (cytoplasm)
   Genes: GRE3 or YPR1

2. Glycerol dehydrogenase  NADP dependent (GLYCDy), EC 1.1.1.156
   Glycerol + NADP+ → Dihydroxyacetone + H+ + NADPH  (cytoplasm)
   Genes: GCY1

3. Dihydroxyacetone kinase (DHAK), EC 2.7.1.29
   ATP + Dihydroxyacetone → ADP + Dihydroxyacetone phosphate + H+  (cytoplasm)
   Genes: DAK1 or DAK2

4. Glycerol 3 phosphate dehydrogenase  NAD (G3PD1ir), EC 1.1.1.8, 1.1.1.94
   Dihydroxyacetone phosphate + H+ + NADH → Glycerol 3-phosphate + NAD+  (cytoplasm)
   Genes: GPD1

5. Glycerol-3-phosphatase (G3PT), EC 3.1.3.2, 3.1.3.21
   Glycerol 3-phosphate + H2O → Glycerol + Phosphate  (cytoplasm)
   Genes: GPP2 or GPP1

6. Glycerol kinase (GLYK), EC 2.7.1.30
   ATP + Glycerol → ADP + Glycerol 3-phosphate + H+  (cytoplasm)
   Genes: GUT1

7. Glycerophosphodiester phosphodiesterase (Glycerophosphocholine) (GPDDA1), EC 3.1.4.2, 3.1.4.46
   Sn-Glycero-3-phosphocholine + H2O → Choline + Glycerol 3-phosphate + H+  (cytoplasm)
   Genes: GDE1

8. Glycerol 3 phosphate dehydrogenase  NAD   mitochondrial (G3PD1irm), EC 1.1.1.8, 1.1.1.94
   Dihydroxyacetone phosphate + H+ + NADH → Glycerol 3-phosphate + NAD+  (mitochondrion)
   Genes: GPD2

9. Glycerol 3 phosphate dehydrogenase  FAD   mitochondrial (G3PDm), EC 1.1.5.3, 1.1.99.5
   FAD + Glycerol 3-phosphate → Dihydroxyacetone phosphate + FADH2  (mitochondrion)
   Genes: GUT2

10. Phosphatidylcholine diacylglycerol acyltransferase (PCDAGAT)
   1 2 Diacylglycerol yeast specific + Phosphatidylcholine yeast specific → 1 Acyl sn glycerol 3 phosphocholine yeast specific + Triglyceride yeast specific  (cytoplasm)
   Genes: LRO1

11. Triacylglycerol lipase  yeast specific (TAGL_SC)
   H2O + 0.01 Triglyceride yeast specific → 0.01 1 2 Diacylglycerol yeast specific + 0.02 Decanoate (n-C10:0) + 0.06 Dodecanoate (n-C12:0) + H+ + 0.27 Hexadecanoate (n-C16:0) + 0.17 Hexadecenoate (n-C16:1) + 0.05 Octadecanoate (n-C18:0) + 0.24 Octadecenoate (n-C18:1) + 0.09 Octadecadienoate n C182 + 0.1 Tetradecanoate (n-C14:0)  (cytoplasm)
   Genes: TGL2 or TGL3

12. Triglycerol synthesis (TRIGS_SC)
   0.01 1 2 Diacylglycerol yeast specific + 0.02 Decanoyl-CoA (n-C10:0CoA) + 0.06 Dodecanoyl-CoA (n-C12:0CoA) + 0.17 Hexadecenoyl-CoA (n-C16:1CoA) + 0.09 Octadecynoyl CoA n C182CoA + 0.24 Octadecenoyl-CoA (n-C18:1CoA) + 0.27 Palmitoyl-CoA (n-C16:0CoA) + 0.05 Stearoyl-CoA (n-C18:0CoA) + 0.1 Tetradecanoyl-CoA (n-C14:0CoA) → CoA + 0.01 Triglyceride yeast specific  (cytoplasm)
   Genes: DGA1 or ARE1 or ARE2